One subsystem of C_beijerinckii_13821 (DriesClose/Validation-PaRMMoSaHN), a genome-scale metabolic model of an organism or community that the file does not name: 3 reactions.

1. 3-oxoadipate:NAD+ oxidoreductase, EC 1.3.1.32
   H+ + NADH + Maleylacetate → NAD + 3-Oxoadipate  (cytosol)

2. 3-oxoadipate:NADP+ oxidoreductase, EC 1.3.1.32
   H+ + NADPH + Maleylacetate → NADP + 3-Oxoadipate  (cytosol)

3. maleylacetate reductase, EC 1.3.1.32
   H+ + NADH + 5-Methylmaleylacetate → NAD + 2-Methyl-3-oxoadipate  (cytosol)

Subsystem: 2,4,5-trichlorophenoxyacetate degradation